1-acyl-sn-glycerol-3-phosphate acyltransferase alpha (gene AGPAT1, UniProt Q99943, HMDBP01581, locus 6p21.3); also called 1-AGP acyltransferase 1, 1-AGPAT 1, 1-acylglycerol-3-phosphate O-acyltransferase 1, LPAAT-alpha, Lysophosphatidic acid acyltransferase alpha, Protein G15 (part 47 of 96)

Organism: Homo sapiens

Pathways:
De Novo Triacylglycerol Biosynthesis TG(20:0/a-25:0/16:0) (SMP34046); De Novo Triacylglycerol Biosynthesis TG(20:0/a-25:0/17:0) (SMP34047); De Novo Triacylglycerol Biosynthesis TG(20:0/a-25:0/18:0) (SMP34048); De Novo Triacylglycerol Biosynthesis TG(20:0/a-25:0/19:0) (SMP34049); De Novo Triacylglycerol Biosynthesis TG(20:0/a-25:0/21:0) (SMP34050); De Novo Triacylglycerol Biosynthesis TG(20:0/a-25:0/22:0) (SMP34051); De Novo Triacylglycerol Biosynthesis TG(20:0/a-25:0/8:0) (SMP34052); De Novo Triacylglycerol Biosynthesis TG(20:0/a-25:0/a-13:0) (SMP34053); De Novo Triacylglycerol Biosynthesis TG(20:0/a-25:0/a-15:0) (SMP34054); De Novo Triacylglycerol Biosynthesis TG(20:0/a-25:0/a-17:0) (SMP34055); De Novo Triacylglycerol Biosynthesis TG(20:0/a-25:0/a-21:0) (SMP34056); De Novo Triacylglycerol Biosynthesis TG(20:0/a-25:0/a-25:0) (SMP34057); De Novo Triacylglycerol Biosynthesis TG(20:0/a-25:0/i-12:0) (SMP34058); De Novo Triacylglycerol Biosynthesis TG(20:0/a-25:0/i-13:0) (SMP34059); De Novo Triacylglycerol Biosynthesis TG(20:0/a-25:0/i-14:0) (SMP34060); De Novo Triacylglycerol Biosynthesis TG(20:0/a-25:0/i-15:0) (SMP34061); De Novo Triacylglycerol Biosynthesis TG(20:0/a-25:0/i-16:0) (SMP34062); De Novo Triacylglycerol Biosynthesis TG(20:0/a-25:0/i-17:0) (SMP34063); De Novo Triacylglycerol Biosynthesis TG(20:0/a-25:0/i-18:0) (SMP34064); De Novo Triacylglycerol Biosynthesis TG(20:0/a-25:0/i-19:0) (SMP34065); De Novo Triacylglycerol Biosynthesis TG(20:0/a-25:0/i-20:0) (SMP34066); De Novo Triacylglycerol Biosynthesis TG(20:0/a-25:0/i-21:0) (SMP34067); De Novo Triacylglycerol Biosynthesis TG(20:0/a-25:0/i-22:0) (SMP34068); De Novo Triacylglycerol Biosynthesis TG(20:0/a-25:0/i-24:0) (SMP34069); De Novo Triacylglycerol Biosynthesis TG(20:0/i-12:0/10:0) (SMP34070); De Novo Triacylglycerol Biosynthesis TG(20:0/i-12:0/12:0) (SMP34071); De Novo Triacylglycerol Biosynthesis TG(20:0/i-12:0/13:0) (SMP34072); De Novo Triacylglycerol Biosynthesis TG(20:0/i-12:0/14:0) (SMP34073); De Novo Triacylglycerol Biosynthesis TG(20:0/i-12:0/15:0) (SMP34074); De Novo Triacylglycerol Biosynthesis TG(20:0/i-12:0/16:0) (SMP34075); De Novo Triacylglycerol Biosynthesis TG(20:0/i-12:0/17:0) (SMP34076); De Novo Triacylglycerol Biosynthesis TG(20:0/i-12:0/18:0) (SMP34077); De Novo Triacylglycerol Biosynthesis TG(20:0/i-12:0/19:0) (SMP34078); De Novo Triacylglycerol Biosynthesis TG(20:0/i-12:0/21:0) (SMP34079); De Novo Triacylglycerol Biosynthesis TG(20:0/i-12:0/22:0) (SMP34080); De Novo Triacylglycerol Biosynthesis TG(20:0/i-12:0/8:0) (SMP34081); De Novo Triacylglycerol Biosynthesis TG(20:0/i-12:0/a-13:0) (SMP34082); De Novo Triacylglycerol Biosynthesis TG(20:0/i-12:0/a-15:0) (SMP34083); De Novo Triacylglycerol Biosynthesis TG(20:0/i-12:0/a-17:0) (SMP34084); De Novo Triacylglycerol Biosynthesis TG(20:0/i-12:0/a-21:0) (SMP34085); De Novo Triacylglycerol Biosynthesis TG(20:0/i-12:0/a-25:0) (SMP34086); De Novo Triacylglycerol Biosynthesis TG(20:0/i-12:0/i-12:0) (SMP34087); De Novo Triacylglycerol Biosynthesis TG(20:0/i-12:0/i-13:0) (SMP34088); De Novo Triacylglycerol Biosynthesis TG(20:0/i-12:0/i-14:0) (SMP34089); De Novo Triacylglycerol Biosynthesis TG(20:0/i-12:0/i-15:0) (SMP34090); De Novo Triacylglycerol Biosynthesis TG(20:0/i-12:0/i-16:0) (SMP34091); De Novo Triacylglycerol Biosynthesis TG(20:0/i-12:0/i-17:0) (SMP34092); De Novo Triacylglycerol Biosynthesis TG(20:0/i-12:0/i-18:0) (SMP34093); De Novo Triacylglycerol Biosynthesis TG(20:0/i-12:0/i-19:0) (SMP34094); De Novo Triacylglycerol Biosynthesis TG(20:0/i-12:0/i-20:0) (SMP34095); De Novo Triacylglycerol Biosynthesis TG(20:0/i-12:0/i-21:0) (SMP34096); De Novo Triacylglycerol Biosynthesis TG(20:0/i-12:0/i-22:0) (SMP34097); De Novo Triacylglycerol Biosynthesis TG(20:0/i-12:0/i-24:0) (SMP34098); De Novo Triacylglycerol Biosynthesis TG(20:0/i-13:0/10:0) (SMP34099); De Novo Triacylglycerol Biosynthesis TG(20:0/i-13:0/12:0) (SMP34100); De Novo Triacylglycerol Biosynthesis TG(20:0/i-13:0/13:0) (SMP34101); De Novo Triacylglycerol Biosynthesis TG(20:0/i-13:0/14:0) (SMP34102); De Novo Triacylglycerol Biosynthesis TG(20:0/i-13:0/15:0) (SMP34103); De Novo Triacylglycerol Biosynthesis TG(20:0/i-13:0/16:0) (SMP34104); De Novo Triacylglycerol Biosynthesis TG(20:0/i-13:0/17:0) (SMP34105); De Novo Triacylglycerol Biosynthesis TG(20:0/i-13:0/18:0) (SMP34106); De Novo Triacylglycerol Biosynthesis TG(20:0/i-13:0/19:0) (SMP34107); De Novo Triacylglycerol Biosynthesis TG(20:0/i-13:0/21:0) (SMP34108); De Novo Triacylglycerol Biosynthesis TG(20:0/i-13:0/22:0) (SMP34109); De Novo Triacylglycerol Biosynthesis TG(20:0/i-13:0/8:0) (SMP34110); De Novo Triacylglycerol Biosynthesis TG(20:0/i-13:0/a-13:0) (SMP34111); De Novo Triacylglycerol Biosynthesis TG(20:0/i-13:0/a-15:0) (SMP34112); De Novo Triacylglycerol Biosynthesis TG(20:0/i-13:0/a-17:0) (SMP34113); De Novo Triacylglycerol Biosynthesis TG(20:0/i-13:0/a-21:0) (SMP34114); De Novo Triacylglycerol Biosynthesis TG(20:0/i-13:0/a-25:0) (SMP34115); De Novo Triacylglycerol Biosynthesis TG(20:0/i-13:0/i-12:0) (SMP34116); De Novo Triacylglycerol Biosynthesis TG(20:0/i-13:0/i-13:0) (SMP34117); De Novo Triacylglycerol Biosynthesis TG(20:0/i-13:0/i-14:0) (SMP34118); De Novo Triacylglycerol Biosynthesis TG(20:0/i-13:0/i-15:0) (SMP34119); De Novo Triacylglycerol Biosynthesis TG(20:0/i-13:0/i-16:0) (SMP34120); De Novo Triacylglycerol Biosynthesis TG(20:0/i-13:0/i-17:0) (SMP34121); De Novo Triacylglycerol Biosynthesis TG(20:0/i-13:0/i-18:0) (SMP34122); De Novo Triacylglycerol Biosynthesis TG(20:0/i-13:0/i-19:0) (SMP34123); De Novo Triacylglycerol Biosynthesis TG(20:0/i-13:0/i-20:0) (SMP34124); De Novo Triacylglycerol Biosynthesis TG(20:0/i-13:0/i-21:0) (SMP34125); De Novo Triacylglycerol Biosynthesis TG(20:0/i-13:0/i-22:0) (SMP34126); De Novo Triacylglycerol Biosynthesis TG(20:0/i-13:0/i-24:0) (SMP34127); De Novo Triacylglycerol Biosynthesis TG(20:0/i-14:0/10:0) (SMP34128); De Novo Triacylglycerol Biosynthesis TG(20:0/i-14:0/12:0) (SMP34129); De Novo Triacylglycerol Biosynthesis TG(20:0/i-14:0/13:0) (SMP34130); De Novo Triacylglycerol Biosynthesis TG(20:0/i-14:0/14:0) (SMP34131); De Novo Triacylglycerol Biosynthesis TG(20:0/i-14:0/15:0) (SMP34132); De Novo Triacylglycerol Biosynthesis TG(20:0/i-14:0/16:0) (SMP34133); De Novo Triacylglycerol Biosynthesis TG(20:0/i-14:0/17:0) (SMP34134); De Novo Triacylglycerol Biosynthesis TG(20:0/i-14:0/18:0) (SMP34135); De Novo Triacylglycerol Biosynthesis TG(20:0/i-14:0/19:0) (SMP34136); De Novo Triacylglycerol Biosynthesis TG(20:0/i-14:0/21:0) (SMP34137); De Novo Triacylglycerol Biosynthesis TG(20:0/i-14:0/22:0) (SMP34138); De Novo Triacylglycerol Biosynthesis TG(20:0/i-14:0/8:0) (SMP34139); De Novo Triacylglycerol Biosynthesis TG(20:0/i-14:0/a-13:0) (SMP34140); De Novo Triacylglycerol Biosynthesis TG(20:0/i-14:0/a-15:0) (SMP34141); De Novo Triacylglycerol Biosynthesis TG(20:0/i-14:0/a-17:0) (SMP34142); De Novo Triacylglycerol Biosynthesis TG(20:0/i-14:0/a-21:0) (SMP34143); De Novo Triacylglycerol Biosynthesis TG(20:0/i-14:0/a-25:0) (SMP34144); De Novo Triacylglycerol Biosynthesis TG(20:0/i-14:0/i-12:0) (SMP34145); De Novo Triacylglycerol Biosynthesis TG(20:0/i-14:0/i-13:0) (SMP34146); De Novo Triacylglycerol Biosynthesis TG(20:0/i-14:0/i-14:0) (SMP34147); De Novo Triacylglycerol Biosynthesis TG(20:0/i-14:0/i-15:0) (SMP34148); De Novo Triacylglycerol Biosynthesis TG(20:0/i-14:0/i-16:0) (SMP34149); De Novo Triacylglycerol Biosynthesis TG(20:0/i-14:0/i-17:0) (SMP34150); De Novo Triacylglycerol Biosynthesis TG(20:0/i-14:0/i-18:0) (SMP34151); De Novo Triacylglycerol Biosynthesis TG(20:0/i-14:0/i-19:0) (SMP34152); De Novo Triacylglycerol Biosynthesis TG(20:0/i-14:0/i-20:0) (SMP34153); De Novo Triacylglycerol Biosynthesis TG(20:0/i-14:0/i-21:0) (SMP34154); De Novo Triacylglycerol Biosynthesis TG(20:0/i-14:0/i-22:0) (SMP34155); De Novo Triacylglycerol Biosynthesis TG(20:0/i-14:0/i-24:0) (SMP34156); De Novo Triacylglycerol Biosynthesis TG(20:0/i-15:0/10:0) (SMP34157); De Novo Triacylglycerol Biosynthesis TG(20:0/i-15:0/12:0) (SMP34158); De Novo Triacylglycerol Biosynthesis TG(20:0/i-15:0/13:0) (SMP34159); De Novo Triacylglycerol Biosynthesis TG(20:0/i-15:0/14:0) (SMP34160); De Novo Triacylglycerol Biosynthesis TG(20:0/i-15:0/15:0) (SMP34161); De Novo Triacylglycerol Biosynthesis TG(20:0/i-15:0/16:0) (SMP34162); De Novo Triacylglycerol Biosynthesis TG(20:0/i-15:0/17:0) (SMP34163); De Novo Triacylglycerol Biosynthesis TG(20:0/i-15:0/18:0) (SMP34164); De Novo Triacylglycerol Biosynthesis TG(20:0/i-15:0/19:0) (SMP34165); De Novo Triacylglycerol Biosynthesis TG(20:0/i-15:0/21:0) (SMP34166); De Novo Triacylglycerol Biosynthesis TG(20:0/i-15:0/22:0) (SMP34167); De Novo Triacylglycerol Biosynthesis TG(20:0/i-15:0/8:0) (SMP34168); De Novo Triacylglycerol Biosynthesis TG(20:0/i-15:0/a-13:0) (SMP34169); De Novo Triacylglycerol Biosynthesis TG(20:0/i-15:0/a-15:0) (SMP34170); De Novo Triacylglycerol Biosynthesis TG(20:0/i-15:0/a-17:0) (SMP34171); De Novo Triacylglycerol Biosynthesis TG(20:0/i-15:0/a-21:0) (SMP34172); De Novo Triacylglycerol Biosynthesis TG(20:0/i-15:0/a-25:0) (SMP34173); De Novo Triacylglycerol Biosynthesis TG(20:0/i-15:0/i-12:0) (SMP34174); De Novo Triacylglycerol Biosynthesis TG(20:0/i-15:0/i-13:0) (SMP34175); De Novo Triacylglycerol Biosynthesis TG(20:0/i-15:0/i-14:0) (SMP34176); De Novo Triacylglycerol Biosynthesis TG(20:0/i-15:0/i-15:0) (SMP34177); De Novo Triacylglycerol Biosynthesis TG(20:0/i-15:0/i-16:0) (SMP34178); De Novo Triacylglycerol Biosynthesis TG(20:0/i-15:0/i-17:0) (SMP34179); De Novo Triacylglycerol Biosynthesis TG(20:0/i-15:0/i-18:0) (SMP34180); De Novo Triacylglycerol Biosynthesis TG(20:0/i-15:0/i-19:0) (SMP34181); De Novo Triacylglycerol Biosynthesis TG(20:0/i-15:0/i-20:0) (SMP34182); De Novo Triacylglycerol Biosynthesis TG(20:0/i-15:0/i-21:0) (SMP34183); De Novo Triacylglycerol Biosynthesis TG(20:0/i-15:0/i-22:0) (SMP34184); De Novo Triacylglycerol Biosynthesis TG(20:0/i-15:0/i-24:0) (SMP34185); De Novo Triacylglycerol Biosynthesis TG(20:0/i-16:0/10:0) (SMP34186); De Novo Triacylglycerol Biosynthesis TG(20:0/i-16:0/12:0) (SMP34187); De Novo Triacylglycerol Biosynthesis TG(20:0/i-16:0/13:0) (SMP34188); De Novo Triacylglycerol Biosynthesis TG(20:0/i-16:0/14:0) (SMP34189); De Novo Triacylglycerol Biosynthesis TG(20:0/i-16:0/15:0) (SMP34190); De Novo Triacylglycerol Biosynthesis TG(20:0/i-16:0/16:0) (SMP34191); De Novo Triacylglycerol Biosynthesis TG(20:0/i-16:0/17:0) (SMP34192); De Novo Triacylglycerol Biosynthesis TG(20:0/i-16:0/18:0) (SMP34193); De Novo Triacylglycerol Biosynthesis TG(20:0/i-16:0/19:0) (SMP34194); De Novo Triacylglycerol Biosynthesis TG(20:0/i-16:0/21:0) (SMP34195); De Novo Triacylglycerol Biosynthesis TG(20:0/i-16:0/22:0) (SMP34196); De Novo Triacylglycerol Biosynthesis TG(20:0/i-16:0/8:0) (SMP34197); De Novo Triacylglycerol Biosynthesis TG(20:0/i-16:0/a-13:0) (SMP34198); De Novo Triacylglycerol Biosynthesis TG(20:0/i-16:0/a-15:0) (SMP34199); De Novo Triacylglycerol Biosynthesis TG(20:0/i-16:0/a-17:0) (SMP34200); De Novo Triacylglycerol Biosynthesis TG(20:0/i-16:0/a-21:0) (SMP34201); De Novo Triacylglycerol Biosynthesis TG(20:0/i-16:0/a-25:0) (SMP34202); De Novo Triacylglycerol Biosynthesis TG(20:0/i-16:0/i-12:0) (SMP34203); De Novo Triacylglycerol Biosynthesis TG(20:0/i-16:0/i-13:0) (SMP34204); De Novo Triacylglycerol Biosynthesis TG(20:0/i-16:0/i-14:0) (SMP34205); De Novo Triacylglycerol Biosynthesis TG(20:0/i-16:0/i-15:0) (SMP34206); De Novo Triacylglycerol Biosynthesis TG(20:0/i-16:0/i-16:0) (SMP34207); De Novo Triacylglycerol Biosynthesis TG(20:0/i-16:0/i-17:0) (SMP34208); De Novo Triacylglycerol Biosynthesis TG(20:0/i-16:0/i-18:0) (SMP34209); De Novo Triacylglycerol Biosynthesis TG(20:0/i-16:0/i-19:0) (SMP34210); De Novo Triacylglycerol Biosynthesis TG(20:0/i-16:0/i-20:0) (SMP34211); De Novo Triacylglycerol Biosynthesis TG(20:0/i-16:0/i-21:0) (SMP34212); De Novo Triacylglycerol Biosynthesis TG(20:0/i-16:0/i-22:0) (SMP34213); De Novo Triacylglycerol Biosynthesis TG(20:0/i-16:0/i-24:0) (SMP34214); De Novo Triacylglycerol Biosynthesis TG(20:0/i-17:0/10:0) (SMP34215); De Novo Triacylglycerol Biosynthesis TG(20:0/i-17:0/12:0) (SMP34216); De Novo Triacylglycerol Biosynthesis TG(20:0/i-17:0/13:0) (SMP34217); De Novo Triacylglycerol Biosynthesis TG(20:0/i-17:0/14:0) (SMP34218); De Novo Triacylglycerol Biosynthesis TG(20:0/i-17:0/15:0) (SMP34219); De Novo Triacylglycerol Biosynthesis TG(20:0/i-17:0/16:0) (SMP34220); De Novo Triacylglycerol Biosynthesis TG(20:0/i-17:0/17:0) (SMP34221); De Novo Triacylglycerol Biosynthesis TG(20:0/i-17:0/18:0) (SMP34222); De Novo Triacylglycerol Biosynthesis TG(20:0/i-17:0/19:0) (SMP34223); De Novo Triacylglycerol Biosynthesis TG(20:0/i-17:0/21:0) (SMP34224); De Novo Triacylglycerol Biosynthesis TG(20:0/i-17:0/22:0) (SMP34225); De Novo Triacylglycerol Biosynthesis TG(20:0/i-17:0/8:0) (SMP34226); De Novo Triacylglycerol Biosynthesis TG(20:0/i-17:0/a-13:0) (SMP34227); De Novo Triacylglycerol Biosynthesis TG(20:0/i-17:0/a-15:0) (SMP34228); De Novo Triacylglycerol Biosynthesis TG(20:0/i-17:0/a-17:0) (SMP34229); De Novo Triacylglycerol Biosynthesis TG(20:0/i-17:0/a-21:0) (SMP34230); De Novo Triacylglycerol Biosynthesis TG(20:0/i-17:0/a-25:0) (SMP34231); De Novo Triacylglycerol Biosynthesis TG(20:0/i-17:0/i-12:0) (SMP34232); De Novo Triacylglycerol Biosynthesis TG(20:0/i-17:0/i-13:0) (SMP34233); De Novo Triacylglycerol Biosynthesis TG(20:0/i-17:0/i-14:0) (SMP34234); De Novo Triacylglycerol Biosynthesis TG(20:0/i-17:0/i-15:0) (SMP34235); De Novo Triacylglycerol Biosynthesis TG(20:0/i-17:0/i-16:0) (SMP34236); De Novo Triacylglycerol Biosynthesis TG(20:0/i-17:0/i-17:0) (SMP34237); De Novo Triacylglycerol Biosynthesis TG(20:0/i-17:0/i-18:0) (SMP34238); De Novo Triacylglycerol Biosynthesis TG(20:0/i-17:0/i-19:0) (SMP34239); De Novo Triacylglycerol Biosynthesis TG(20:0/i-17:0/i-20:0) (SMP34240); De Novo Triacylglycerol Biosynthesis TG(20:0/i-17:0/i-21:0) (SMP34241); De Novo Triacylglycerol Biosynthesis TG(20:0/i-17:0/i-22:0) (SMP34242); De Novo Triacylglycerol Biosynthesis TG(20:0/i-17:0/i-24:0) (SMP34243); De Novo Triacylglycerol Biosynthesis TG(20:0/i-18:0/10:0) (SMP34244); De Novo Triacylglycerol Biosynthesis TG(20:0/i-18:0/12:0) (SMP34245); De Novo Triacylglycerol Biosynthesis TG(20:0/i-18:0/13:0) (SMP34246); De Novo Triacylglycerol Biosynthesis TG(20:0/i-18:0/14:0) (SMP34247); De Novo Triacylglycerol Biosynthesis TG(20:0/i-18:0/15:0) (SMP34248); De Novo Triacylglycerol Biosynthesis TG(20:0/i-18:0/16:0) (SMP34249); De Novo Triacylglycerol Biosynthesis TG(20:0/i-18:0/17:0) (SMP34250); De Novo Triacylglycerol Biosynthesis TG(20:0/i-18:0/18:0) (SMP34251); De Novo Triacylglycerol Biosynthesis TG(20:0/i-18:0/19:0) (SMP34252); De Novo Triacylglycerol Biosynthesis TG(20:0/i-18:0/21:0) (SMP34253); De Novo Triacylglycerol Biosynthesis TG(20:0/i-18:0/22:0) (SMP34254); De Novo Triacylglycerol Biosynthesis TG(20:0/i-18:0/8:0) (SMP34255); De Novo Triacylglycerol Biosynthesis TG(20:0/i-18:0/a-13:0) (SMP34256); De Novo Triacylglycerol Biosynthesis TG(20:0/i-18:0/a-15:0) (SMP34257); De Novo Triacylglycerol Biosynthesis TG(20:0/i-18:0/a-17:0) (SMP34258); De Novo Triacylglycerol Biosynthesis TG(20:0/i-18:0/a-21:0) (SMP34259); De Novo Triacylglycerol Biosynthesis TG(20:0/i-18:0/a-25:0) (SMP34260); De Novo Triacylglycerol Biosynthesis TG(20:0/i-18:0/i-12:0) (SMP34261); De Novo Triacylglycerol Biosynthesis TG(20:0/i-18:0/i-13:0) (SMP34262); De Novo Triacylglycerol Biosynthesis TG(20:0/i-18:0/i-14:0) (SMP34263); De Novo Triacylglycerol Biosynthesis TG(20:0/i-18:0/i-15:0) (SMP34264); De Novo Triacylglycerol Biosynthesis TG(20:0/i-18:0/i-16:0) (SMP34265); De Novo Triacylglycerol Biosynthesis TG(20:0/i-18:0/i-17:0) (SMP34266); De Novo Triacylglycerol Biosynthesis TG(20:0/i-18:0/i-18:0) (SMP34267); De Novo Triacylglycerol Biosynthesis TG(20:0/i-18:0/i-19:0) (SMP34268); De Novo Triacylglycerol Biosynthesis TG(20:0/i-18:0/i-20:0) (SMP34269); De Novo Triacylglycerol Biosynthesis TG(20:0/i-18:0/i-21:0) (SMP34270); De Novo Triacylglycerol Biosynthesis TG(20:0/i-18:0/i-22:0) (SMP34271); De Novo Triacylglycerol Biosynthesis TG(20:0/i-18:0/i-24:0) (SMP34272); De Novo Triacylglycerol Biosynthesis TG(20:0/i-19:0/10:0) (SMP34273); De Novo Triacylglycerol Biosynthesis TG(20:0/i-19:0/12:0) (SMP34274); De Novo Triacylglycerol Biosynthesis TG(20:0/i-19:0/13:0) (SMP34275); De Novo Triacylglycerol Biosynthesis TG(20:0/i-19:0/14:0) (SMP34276); De Novo Triacylglycerol Biosynthesis TG(20:0/i-19:0/15:0) (SMP34277); De Novo Triacylglycerol Biosynthesis TG(20:0/i-19:0/16:0) (SMP34278); De Novo Triacylglycerol Biosynthesis TG(20:0/i-19:0/17:0) (SMP34279); De Novo Triacylglycerol Biosynthesis TG(20:0/i-19:0/18:0) (SMP34280); De Novo Triacylglycerol Biosynthesis TG(20:0/i-19:0/19:0) (SMP34281); De Novo Triacylglycerol Biosynthesis TG(20:0/i-19:0/21:0) (SMP34282); De Novo Triacylglycerol Biosynthesis TG(20:0/i-19:0/22:0) (SMP34283); De Novo Triacylglycerol Biosynthesis TG(20:0/i-19:0/8:0) (SMP34284); De Novo Triacylglycerol Biosynthesis TG(20:0/i-19:0/a-13:0) (SMP34285); De Novo Triacylglycerol Biosynthesis TG(20:0/i-19:0/a-15:0) (SMP34286); De Novo Triacylglycerol Biosynthesis TG(20:0/i-19:0/a-17:0) (SMP34287); De Novo Triacylglycerol Biosynthesis TG(20:0/i-19:0/a-21:0) (SMP34288); De Novo Triacylglycerol Biosynthesis TG(20:0/i-19:0/a-25:0) (SMP34289); De Novo Triacylglycerol Biosynthesis TG(20:0/i-19:0/i-12:0) (SMP34290); De Novo Triacylglycerol Biosynthesis TG(20:0/i-19:0/i-13:0) (SMP34291); De Novo Triacylglycerol Biosynthesis TG(20:0/i-19:0/i-14:0) (SMP34292); De Novo Triacylglycerol Biosynthesis TG(20:0/i-19:0/i-15:0) (SMP34293); De Novo Triacylglycerol Biosynthesis TG(20:0/i-19:0/i-16:0) (SMP34294); De Novo Triacylglycerol Biosynthesis TG(20:0/i-19:0/i-17:0) (SMP34295); De Novo Triacylglycerol Biosynthesis TG(20:0/i-19:0/i-18:0) (SMP34296); De Novo Triacylglycerol Biosynthesis TG(20:0/i-19:0/i-19:0) (SMP34297); De Novo Triacylglycerol Biosynthesis TG(20:0/i-19:0/i-20:0) (SMP34298); De Novo Triacylglycerol Biosynthesis TG(20:0/i-19:0/i-21:0) (SMP34299); De Novo Triacylglycerol Biosynthesis TG(20:0/i-19:0/i-22:0) (SMP34300); De Novo Triacylglycerol Biosynthesis TG(20:0/i-19:0/i-24:0) (SMP34301); De Novo Triacylglycerol Biosynthesis TG(20:0/i-20:0/10:0) (SMP34302); De Novo Triacylglycerol Biosynthesis TG(20:0/i-20:0/12:0) (SMP34303); De Novo Triacylglycerol Biosynthesis TG(20:0/i-20:0/13:0) (SMP34304); De Novo Triacylglycerol Biosynthesis TG(20:0/i-20:0/14:0) (SMP34305); De Novo Triacylglycerol Biosynthesis TG(20:0/i-20:0/15:0) (SMP34306); De Novo Triacylglycerol Biosynthesis TG(20:0/i-20:0/16:0) (SMP34307); De Novo Triacylglycerol Biosynthesis TG(20:0/i-20:0/17:0) (SMP34308); De Novo Triacylglycerol Biosynthesis TG(20:0/i-20:0/18:0) (SMP34309); De Novo Triacylglycerol Biosynthesis TG(20:0/i-20:0/19:0) (SMP34310); De Novo Triacylglycerol Biosynthesis TG(20:0/i-20:0/21:0) (SMP34311); De Novo Triacylglycerol Biosynthesis TG(20:0/i-20:0/22:0) (SMP34312); De Novo Triacylglycerol Biosynthesis TG(20:0/i-20:0/8:0) (SMP34313); De Novo Triacylglycerol Biosynthesis TG(20:0/i-20:0/a-13:0) (SMP34314); De Novo Triacylglycerol Biosynthesis TG(20:0/i-20:0/a-15:0) (SMP34315); De Novo Triacylglycerol Biosynthesis TG(20:0/i-20:0/a-17:0) (SMP34316); De Novo Triacylglycerol Biosynthesis TG(20:0/i-20:0/a-21:0) (SMP34317); De Novo Triacylglycerol Biosynthesis TG(20:0/i-20:0/a-25:0) (SMP34318); De Novo Triacylglycerol Biosynthesis TG(20:0/i-20:0/i-12:0) (SMP34319); De Novo Triacylglycerol Biosynthesis TG(20:0/i-20:0/i-13:0) (SMP34320); De Novo Triacylglycerol Biosynthesis TG(20:0/i-20:0/i-14:0) (SMP34321); De Novo Triacylglycerol Biosynthesis TG(20:0/i-20:0/i-15:0) (SMP34322); De Novo Triacylglycerol Biosynthesis TG(20:0/i-20:0/i-16:0) (SMP34323); De Novo Triacylglycerol Biosynthesis TG(20:0/i-20:0/i-17:0) (SMP34324); De Novo Triacylglycerol Biosynthesis TG(20:0/i-20:0/i-18:0) (SMP34325); De Novo Triacylglycerol Biosynthesis TG(20:0/i-20:0/i-19:0) (SMP34326); De Novo Triacylglycerol Biosynthesis TG(20:0/i-20:0/i-20:0) (SMP34327); De Novo Triacylglycerol Biosynthesis TG(20:0/i-20:0/i-21:0) (SMP34328); De Novo Triacylglycerol Biosynthesis TG(20:0/i-20:0/i-22:0) (SMP34329); De Novo Triacylglycerol Biosynthesis TG(20:0/i-20:0/i-24:0) (SMP34330); De Novo Triacylglycerol Biosynthesis TG(20:0/i-21:0/10:0) (SMP34331); De Novo Triacylglycerol Biosynthesis TG(20:0/i-21:0/12:0) (SMP34332); De Novo Triacylglycerol Biosynthesis TG(20:0/i-21:0/13:0) (SMP34333); De Novo Triacylglycerol Biosynthesis TG(20:0/i-21:0/14:0) (SMP34334); De Novo Triacylglycerol Biosynthesis TG(20:0/i-21:0/15:0) (SMP34335); De Novo Triacylglycerol Biosynthesis TG(20:0/i-21:0/16:0) (SMP34336); De Novo Triacylglycerol Biosynthesis TG(20:0/i-21:0/17:0) (SMP34337); De Novo Triacylglycerol Biosynthesis TG(20:0/i-21:0/18:0) (SMP34338); De Novo Triacylglycerol Biosynthesis TG(20:0/i-21:0/19:0) (SMP34339); De Novo Triacylglycerol Biosynthesis TG(20:0/i-21:0/21:0) (SMP34340); De Novo Triacylglycerol Biosynthesis TG(20:0/i-21:0/22:0) (SMP34341); De Novo Triacylglycerol Biosynthesis TG(20:0/i-21:0/8:0) (SMP34342); De Novo Triacylglycerol Biosynthesis TG(20:0/i-21:0/a-13:0) (SMP34343); De Novo Triacylglycerol Biosynthesis TG(20:0/i-21:0/a-15:0) (SMP34344); De Novo Triacylglycerol Biosynthesis TG(20:0/i-21:0/a-17:0) (SMP34345); De Novo Triacylglycerol Biosynthesis TG(20:0/i-21:0/a-21:0) (SMP34346); De Novo Triacylglycerol Biosynthesis TG(20:0/i-21:0/a-25:0) (SMP34347); De Novo Triacylglycerol Biosynthesis TG(20:0/i-21:0/i-12:0) (SMP34348); De Novo Triacylglycerol Biosynthesis TG(20:0/i-21:0/i-13:0) (SMP34349); De Novo Triacylglycerol Biosynthesis TG(20:0/i-21:0/i-14:0) (SMP34350); De Novo Triacylglycerol Biosynthesis TG(20:0/i-21:0/i-15:0) (SMP34351); De Novo Triacylglycerol Biosynthesis TG(20:0/i-21:0/i-16:0) (SMP34352); De Novo Triacylglycerol Biosynthesis TG(20:0/i-21:0/i-17:0) (SMP34353); De Novo Triacylglycerol Biosynthesis TG(20:0/i-21:0/i-18:0) (SMP34354); De Novo Triacylglycerol Biosynthesis TG(20:0/i-21:0/i-19:0) (SMP34355); De Novo Triacylglycerol Biosynthesis TG(20:0/i-21:0/i-20:0) (SMP34356); De Novo Triacylglycerol Biosynthesis TG(20:0/i-21:0/i-21:0) (SMP34357); De Novo Triacylglycerol Biosynthesis TG(20:0/i-21:0/i-22:0) (SMP34358); De Novo Triacylglycerol Biosynthesis TG(20:0/i-21:0/i-24:0) (SMP34359); De Novo Triacylglycerol Biosynthesis TG(20:0/i-22:0/10:0) (SMP34360); De Novo Triacylglycerol Biosynthesis TG(20:0/i-22:0/12:0) (SMP34361); De Novo Triacylglycerol Biosynthesis TG(20:0/i-22:0/13:0) (SMP34362); De Novo Triacylglycerol Biosynthesis TG(20:0/i-22:0/14:0) (SMP34363); De Novo Triacylglycerol Biosynthesis TG(20:0/i-22:0/15:0) (SMP34364); De Novo Triacylglycerol Biosynthesis TG(20:0/i-22:0/16:0) (SMP34365)